CP000712 (sDiegoMart/coralme): Lysine metabolism
Organism: an organism or community that the file does not name
11 reactions and 8 genes.
The model file names no subsystems; reactions are grouped by the subsystem or pathway that their identifiers have in BiGG, VMH, KEGG or MetaCyc, so a group may be only a fragment of its pathway.

reaction | equation | compartment | EC | gene rule | PMID
AOXHEXCYCL: PPD2CSPp spontaneous cyclization reaction | 6-Amino-2-oxohexanoate <=> H2O + Delta1-Piperideine-2-carboxylate | cytosol | - | G_PA_s0001 | -
APTNAT: 5-aminopentanoate:2-oxoglutarate aminotransferase | 2-Oxoglutarate + 5-Aminopentanoate <=> L-Glutamate + 5-Oxopentanoate | cytosol | 2.6.1.48, 2.6.1.19, 2.6.1.22 | G_PA14_03450 | -
OXPTNDH: Glutarate-semialdehyde:NAD+ oxidoreductase | H2O + Nicotinamide adenine dinucleotide + 5-Oxopentanoate => 2 H+ + Nicotinamide adenine dinucleotide - reduced + Glutarate | cytosol | 1.2.1.20, 1.2.1.16, 1.2.1.79 | G_PA14_03430 | -
GLCOAS: Glutaryl-CoA synthetase | ATP + Coenzyme A + Glutarate => ADP + Phosphate + Glutaryl-CoA | cytosol | 6.2.1.6 | - | -
GLUTCOADHc: Glutaryl-CoA dehydrogenase (citosol) | H+ + Flavin adenine dinucleotide oxidized + Glutaryl-CoA => CO2 + Flavin adenine dinucleotide reduced + Crotonoyl-CoA | cytosol | 1.3.8.6, 1.3.99.7 | G_PA14_05840 | -
LPCOXc: L Pipecolateoxygen 1 6 oxidoreductase | O2 + L-Pipecolate => Hydrogen peroxide + H+ + 2,3,4,5-Tetrahydropyridine-2-carboxylate | cytosol | 1.5.3.7 | G_PA14_51040 | -
AADSACYCL: AAPSAS | H2O + H+ + 2,3,4,5-Tetrahydropyridine-2-carboxylate <=> L 2 Aminoadipate 6 semialdehyde | cytosol | 1.2.1.31, 1.4.1.18 | G_PA_s0001 | -
AASAD3: L-aminoadipate-semialdehyde dehydrogenase (NADH) | H2O + Nicotinamide adenine dinucleotide + L 2 Aminoadipate 6 semialdehyde => 2 H+ + Nicotinamide adenine dinucleotide - reduced + L 2 Aminoadipate | cytosol | 1.2.1.31, 1.2.1.3 | G_PA14_51050 | -
OXOADLR: 2 Oxoadipatelipoamde 2 oxidoreductase decarboxylating and acceptor succinylating | H+ + 2 Oxoadipate + Lipoamide => CO2 + S-Glutaryldihydrolipoamide | cytosol | 1.2.4.2, 2.3.1.61 | G_PA14_44000 | -
GLCOASYNT: Glutaryl CoAdihydrolipoamide S succinyltransferase | Coenzyme A + S-Glutaryldihydrolipoamide => Dihydrolipoamide + Glutaryl-CoA | cytosol | 2.3.1.61, 1.2.4.2 | G_PA14_44010 | -
DAPAT: Cadaverine aminotranferase | 2-Oxoglutarate + 1,5-Diaminopentane => L-Glutamate + H2O + H+ + Piperideine | cytosol | - | - | -

Genes: G_PA_s0001, G_PA14_51050, G_PA14_03450, G_PA14_44010, G_PA14_05840, G_PA14_51040, G_PA14_44000, G_PA14_03430